Metabolic pathways - Intrasporangium calvum (part 5 of 7)
KEGG pathway ica01100
Organism: Intrasporangium calvum (Prokaryotes > Bacteria > Actinomycetota > Intrasporangium)
Genes are placed on KEGG's reference pathway by orthology. The organism may not use every step.
Only part of this genome's gene assignments is listed here.

Further reactions
- UDP-glucose <=> UDP-glucuronate. UDP-glucose + H2O + 2 NAD+ <=> UDP-glucuronate + 2 NADH + 2 H+ (R00286, EC 1.1.1.22). Catalysed by UDPglucose 6-dehydrogenase: Intca_1205.
- D-Xylulose <=> D-Xylulose 5-phosphate. ATP + D-Xylulose <=> ADP + D-Xylulose 5-phosphate (R01639, EC 2.7.1.17). Catalysed by xylulokinase: Intca_2091.
- Isopenicillin N <=> Penicillin N (R04147, EC 5.1.1.17). Catalysed by isopenicillin-N epimerase: Intca_2268.
- Pyruvate <=> L-Alanine. L-Alanine + 2-Oxoglutarate <=> Pyruvate + L-Glutamate (R00258, EC 2.6.1.2). Catalysed by alanine-synthesizing transaminase: Intca_3322.
- Indoleglycerol phosphate <=> Indole. Indoleglycerol phosphate <=> Indole + D-Glyceraldehyde 3-phosphate (R02340, EC 4.2.1.20). Catalysed by tryptophan synthase alpha chain: Intca_1642; tryptophan synthase beta chain: Intca_1641.
- Acetate <=> Acetyl-CoA. ATP + Acetate + CoA <=> AMP + Diphosphate + Acetyl-CoA (R00235, EC 6.2.1.1). Catalysed by acetyl-CoA synthetase: Intca_0366, Intca_0516.
- 2-Aminomuconate semialdehyde <=> 2-Aminomuconate. 2-Aminomuconate semialdehyde + NAD+ + H2O <=> 2-Aminomuconate + H+ + NADH (R03889, EC 1.2.1.32). Catalysed by aminomuconate-semialdehyde/2-hydroxymuconate-6-semialdehyde dehydrogenase: Intca_1091.
- 5,10-Methylenetetrahydrofolate <=> 5-Methyltetrahydrofolate. 5-Methyltetrahydrofolate + NAD+ <=> 5,10-Methylenetetrahydrofolate + NADH + H+ (R07168, EC 1.5.1.54). Catalysed by methylenetetrahydrofolate reductase (NADH): Intca_1959.
- 2-Oxo-3-hydroxy-4-phosphobutanoate <=> O-Phospho-4-hydroxy-L-threonine. O-Phospho-4-hydroxy-L-threonine + 2-Oxoglutarate <=> 2-Oxo-3-hydroxy-4-phosphobutanoate + L-Glutamate (R05085, EC 2.6.1.52). Catalysed by phosphoserine aminotransferase: Intca_0746.
- Pyridoxine phosphate <=> Pyridoxal phosphate. Pyridoxine phosphate + Oxygen <=> Hydrogen peroxide + Pyridoxal phosphate (R00278, EC 1.4.3.5). Catalysed by pyridoxamine 5'-phosphate oxidase: Intca_0753.
- Thiamin monophosphate <=> Thiamine. Thiamin monophosphate + H2O <=> Thiamine + Orthophosphate (R02135, EC 3.1.3.100). Catalysed by ribosome biogenesis GTPase / thiamine phosphate phosphatase: Intca_2533.
- UDP-N-acetyl-alpha-D-glucosamine <=> UDP-2-acetamido-2,6-dideoxy-beta-L-arabino-hexos-4-ulose. UDP-N-acetyl-alpha-D-glucosamine <=> UDP-2-acetamido-2,6-dideoxy-beta-L-arabino-hexos-4-ulose + H2O (R09697, EC 4.2.1.115). Catalysed by UDP-N-acetylglucosamine 4,6-dehydratase: Intca_2637.
- 2-trans,6-trans-Farnesal <=> Farnesoic acid. 2-trans,6-trans-Farnesal + NAD+ + H2O <=> Farnesoic acid + NADH + H+ (R08146, EC 1.2.1.3). Catalysed by aldehyde dehydrogenase (NAD+): Intca_1221, Intca_2146.
- 3-Ureidopropionate <=> beta-Alanine. 3-Ureidopropionate + H2O <=> beta-Alanine + CO2 + Ammonia (R00905, EC 3.5.1.6). Catalysed by beta-ureidopropionase / N-carbamoyl-L-amino-acid hydrolase: Intca_3336.
- (R)-3-Ureidoisobutyrate <=> (R)-3-Amino-2-methylpropanoate. (R)-3-Ureidoisobutyrate + H2O <=> (R)-3-Amino-2-methylpropanoate + CO2 + Ammonia (R04666, EC 3.5.1.6). Catalysed by beta-ureidopropionase / N-carbamoyl-L-amino-acid hydrolase: Intca_3336.
- Maleamate <=> Maleic acid. Maleic acid + Ammonia <=> Maleamate + H2O (R03540, EC 3.5.1.107). Catalysed by maleamate amidohydrolase: Intca_1828.
- L-Threonine <=> 2-Oxobutanoate. L-Threonine <=> 2-Oxobutanoate + Ammonia (R00996, EC 4.3.1.19). Catalysed by threonine dehydratase: Intca_3196, Intca_3574.
- Ammonia <=> L-Glutamine. ATP + L-Glutamate + Ammonia <=> ADP + Orthophosphate + L-Glutamine (R00253, EC 6.3.1.2). Catalysed by glutamine synthetase: Intca_2028, Intca_2032, Intca_2351.
- Very-long-chain acyl-CoA <=> Very-long-chain alpha-carboxyacyl-CoA. ATP + Very-long-chain acyl-CoA + HCO3- <=> ADP + Orthophosphate + Very-long-chain alpha-carboxyacyl-CoA (R13256, EC 6.4.1.-). Catalysed by acetyl-CoA/propionyl-CoA/long-chain acyl-CoA carboxylase, biotin carboxylase, biotin carboxyl carrier protein: biotin; propionyl-CoA/long-chain acyl-CoA carboxylase carboxyl transferase subunit: Intca_1244.
- (2R)-O-Phospho-3-sulfolactate <=> (2R)-3-Sulfolactate. (2R)-O-Phospho-3-sulfolactate + H2O <=> (2R)-3-Sulfolactate + Orthophosphate (R05789, EC 3.1.3.71). Catalysed by 2-phosphosulfolactate phosphatase: Intca_3311.
- (2R)-3-Sulfolactate <=> 3-Sulfopyruvate. (2R)-3-Sulfolactate + NAD+ <=> 3-Sulfopyruvate + NADH + H+ (R07136, EC 1.1.1.37). Catalysed by malate dehydrogenase: Intca_1119.
- D-Glucuronate <=> D-Fructuronate (R01482, EC 5.3.1.12). Catalysed by glucuronate isomerase: Intca_2464.
- D-Fructuronate <=> D-Mannonate. D-Mannonate + NAD+ <=> D-Fructuronate + NADH + H+ (R02454, EC 1.1.1.57). Catalysed by fructuronate reductase: Intca_2463.
- 3-Oxopropanoate <=> Acetyl-CoA. 3-Oxopropanoate + CoA + NAD+ <=> Acetyl-CoA + CO2 + NADH + H+ (R00705, EC 1.2.1.18, 1.2.1.27). Catalysed by malonate-semialdehyde dehydrogenase (acetylating) / methylmalonate-semialdehyde dehydrogenase: Intca_1759.
- 3-Oxopropanoate <=> Acetyl-CoA. 3-Oxopropanoate + CoA + NADP+ <=> Acetyl-CoA + CO2 + NADPH + H+ (R00706, EC 1.2.1.18). Catalysed by malonate-semialdehyde dehydrogenase (acetylating) / methylmalonate-semialdehyde dehydrogenase: Intca_1759.
- O-Phospho-L-homoserine <=> L-Threonine. O-Phospho-L-homoserine + H2O <=> L-Threonine + Orthophosphate (R01466, EC 4.2.3.1). Catalysed by threonine synthase: Intca_2452.
- Cyclohexane-1-carbonyl-CoA <=> Cyclohex-1-ene-1-carbonyl-CoA. Cyclohexane-1-carbonyl-CoA + Acceptor <=> Cyclohex-1-ene-1-carbonyl-CoA + Reduced acceptor (R05619, EC 1.3.-.-). Catalysed by cyclohexanecarboxyl-CoA dehydrogenase: Intca_0380.
- D-Galacturonate <=> D-Tagaturonate (R01983, EC 5.3.1.12). Catalysed by glucuronate isomerase: Intca_2464.
- Acetoacetate <=> (R)-3-Hydroxybutanoate. (R)-3-Hydroxybutanoate + NAD+ <=> Acetoacetate + NADH + H+ (R01361, EC 1.1.1.30). Catalysed by 3-hydroxybutyrate dehydrogenase: Intca_1917.
- L-Serine <=> Pyruvate. L-Serine <=> Pyruvate + Ammonia (R00220, EC 4.3.1.17, 4.3.1.19). Catalysed by L-serine dehydratase: Intca_3590; threonine dehydratase: Intca_3196, Intca_3574.
- 3-Aminopropanal <=> beta-Alanine. 3-Aminopropanal + NAD+ + H2O <=> beta-Alanine + NADH + H+ (R00904, EC 1.2.1.3). Catalysed by aldehyde dehydrogenase (NAD+): Intca_1221, Intca_2146.
- Decaprenol phosphate + UDP-N-acetyl-D-glucosamine <=> GlcNAc-pyrophosphoryldecaprenol. UDP-N-acetyl-D-glucosamine + Decaprenol phosphate <=> UMP + GlcNAc-pyrophosphoryldecaprenol (R12075, EC 2.7.8.35). Catalysed by UDP-GlcNAc:undecaprenyl-phosphate/decaprenyl-phosphate GlcNAc-1-phosphate transferase: Intca_2442.
- 1D-myo-Inositol 3-phosphate <=> myo-Inositol. 1D-myo-Inositol 3-phosphate + H2O <=> myo-Inositol + Orthophosphate (R01187, EC 3.1.3.25). Catalysed by myo-inositol-1(or 4)-monophosphatase: Intca_1938.
- N4-Acetylaminobutanal <=> 4-Acetamidobutanoate. N4-Acetylaminobutanal + NAD+ + H2O <=> 4-Acetamidobutanoate + NADH + H+ (R05050, EC 1.2.1.3). Catalysed by aldehyde dehydrogenase (NAD+): Intca_1221, Intca_2146.
- 1-Acyl-sn-glycerol 3-phosphate <=> Phosphatidate. Phosphatidate + CoA <=> 1-Acyl-sn-glycerol 3-phosphate + Acyl-CoA (R02241, EC 2.3.1.51). Catalysed by 1-acyl-sn-glycerol-3-phosphate acyltransferase: Intca_0430, Intca_1834, Intca_1969.
- 1,2-Diacyl-sn-glycerol <=> Triacylglycerol. Triacylglycerol + CoA <=> 1,2-Diacyl-sn-glycerol + Acyl-CoA (R02251, EC 2.3.1.20). Catalysed by wax synthase / diacylglycerol O-acyltransferase: Intca_2492.
- dTDP-4-oxo-6-deoxy-D-glucose <=> dTDP-4-amino-4,6-dideoxy-D-galactose. dTDP-4-amino-4,6-dideoxy-D-galactose + 2-Oxoglutarate <=> dTDP-4-oxo-6-deoxy-D-glucose + L-Glutamate (R04438, EC 2.6.1.59). Catalysed by dTDP-4-amino-4,6-dideoxygalactose transaminase: Intca_0495.
- Prephenate <=> 3-(4-Hydroxyphenyl)pyruvate. Prephenate + NAD+ <=> 3-(4-Hydroxyphenyl)pyruvate + CO2 + NADH + H+ (R01728, EC 1.3.1.12). Catalysed by prephenate dehydrogenase: Intca_1836.
- Fe-coproporphyrin III <=> Heme. Fe-coproporphyrin III + 2 S-Adenosyl-L-methionine <=> Heme + 2 CO2 + 2 5'-Deoxyadenosine + 2 L-Methionine (R12002, EC 1.3.98.6). Catalysed by AdoMet-dependent heme synthase: Intca_2261, Intca_2834.
- L-Arogenate <=> L-Phenylalanine. L-Arogenate <=> L-Phenylalanine + H2O + CO2 (R00691, EC 4.2.1.51). Catalysed by prephenate dehydratase: Intca_0172.
- L-Glutamate 5-semialdehyde <=> L-Glutamate. L-Glutamate 5-semialdehyde + NADP+ + H2O <=> L-Glutamate + NADPH + H+ (R13148, EC 1.2.1.88). Catalysed by 1-pyrroline-5-carboxylate dehydrogenase: Intca_1156, Intca_2486.
- 2,4-Diacetamido-2,4,6-trideoxy-D-mannopyranose <=> N,N'-Diacetyllegionaminate. 2,4-Diacetamido-2,4,6-trideoxy-D-mannopyranose + Phosphoenolpyruvate + H2O <=> N,N'-Diacetyllegionaminate + Orthophosphate (R10304, EC 2.5.1.101). Catalysed by N,N'-diacetyllegionaminate synthase: Intca_1261.
- Betaine aldehyde <=> Betaine. Betaine aldehyde + NAD+ + H2O <=> Betaine + NADH + 2 H+ (R02565, EC 1.2.1.8). Catalysed by betaine-aldehyde dehydrogenase: Intca_2254.
- Betaine aldehyde <=> Betaine. Betaine aldehyde + NADP+ + H2O <=> Betaine + NADPH + 2 H+ (R02566, EC 1.2.1.8). Catalysed by betaine-aldehyde dehydrogenase: Intca_2254.
- D-Arginine <=> 5-Guanidino-2-oxopentanoate. D-Arginine + Acceptor + H2O <=> 5-Guanidino-2-oxopentanoate + Ammonia + Reduced acceptor (R11018, EC 1.4.99.6). Catalysed by D-arginine dehydrogenase: Intca_0824.
- Hexadecanoic acid <=> Palmitoyl-CoA. ATP + Hexadecanoic acid + CoA <=> AMP + Palmitoyl-CoA + Diphosphate (R01280, EC 6.2.1.3). Catalysed by long-chain-fatty-acid---CoA ligase: Intca_0363, Intca_1037, Intca_1412, Intca_1975, Intca_2220, Intca_3553.
- Ubiquinone + NADH + H+ => Ubiquinol + NAD+. Ubiquinone + NADH + H+ + 4 H+ <=> Ubiquinol + NAD+ + 4 H+ (R11945, EC 7.1.1.2). Catalysed by NADH-quinone oxidoreductase subunit A: Intca_0686, Intca_0710; NADH-quinone oxidoreductase subunit B: Intca_0687, Intca_0711; NADH-quinone oxidoreductase subunit C: Intca_0688, Intca_0712; NADH-quinone oxidoreductase subunit D: Intca_0607, Intca_0689; NADH-quinone oxidoreductase subunit E: Intca_0690; NADH-quinone oxidoreductase subunit F: Intca_0691; NADH-quinone oxidoreductase subunit G: Intca_0692; NADH-quinone oxidoreductase subunit H: Intca_0693, Intca_0713; NADH-quinone oxidoreductase subunit I: Intca_0694, Intca_0714; NADH-quinone oxidoreductase subunit J: Intca_0695, Intca_0715; NADH-quinone oxidoreductase subunit K: Intca_0696, Intca_0716; NADH-quinone oxidoreductase subunit L: Intca_0697, Intca_0717; NADH-quinone oxidoreductase subunit M: Intca_0698, Intca_0718; NADH-quinone oxidoreductase subunit N: Intca_0699, Intca_0719.
- D-Ribose 5-phosphate <=> 5-Phospho-alpha-D-ribose 1-diphosphate. ATP + D-Ribose 5-phosphate <=> AMP + 5-Phospho-alpha-D-ribose 1-diphosphate (R01049, EC 2.7.6.1). Catalysed by ribose-phosphate pyrophosphokinase: Intca_0923, Intca_1767.
- D-Ribose 5-phosphate + D-Glyceraldehyde 3-phosphate + L-Glutamine <=> Pyridoxal phosphate. D-Ribose 5-phosphate + D-Glyceraldehyde 3-phosphate + L-Glutamine <=> Pyridoxal phosphate + L-Glutamate + 3 H2O + Orthophosphate (R10089, EC 4.3.3.6). Catalysed by pyridoxal 5'-phosphate synthase pdxS subunit: Intca_1862; pyridoxal 5'-phosphate synthase pdxT subunit: Intca_1859.
- 2-Oxoadipate <=> Glutaryl-CoA. 2-Oxoadipate + CoA + NAD+ <=> Glutaryl-CoA + CO2 + NADH + H+ (R01933, EC 1.2.1.-). Catalysed by dihydrolipoyl dehydrogenase: Intca_2017, Intca_2203.
- Malonyl-[acyl-carrier protein] + Hexadecanoyl-[acp] <=> 3-Oxostearoyl-[acp]. Hexadecanoyl-[acp] + Malonyl-[acyl-carrier protein] <=> 3-Oxostearoyl-[acp] + Acyl-carrier protein + CO2 (R07762, EC 2.3.1.179). Catalysed by 3-oxoacyl-[acyl-carrier-protein] synthase II: Intca_2065.
- 3-Oxostearoyl-[acp] <=> (3R)-3-Hydroxyoctadecanoyl-[acyl-carrier protein]. 3-Oxostearoyl-[acp] + NADPH + H+ <=> (3R)-3-Hydroxyoctadecanoyl-[acyl-carrier protein] + NADP+ (R07763, EC 1.1.1.100). Catalysed by 3-oxoacyl-[acyl-carrier protein] reductase: Intca_1722, Intca_1889, Intca_2264, Intca_3212.
- Octanoic acid <=> [Lipoyl-carrier protein E2]-N6-octanoyl-L-lysine. ATP + Octanoic acid + Lipoyl-carrier protein E2 <=> [Lipoyl-carrier protein E2]-N6-octanoyl-L-lysine + AMP + Diphosphate (R12429, EC 6.3.1.20). Catalysed by lipoate---protein ligase: Intca_1670.
- Retinol <=> Retinal. Retinol + NAD+ <=> Retinal + NADH + H+ (R02124, EC 1.1.1.1). Catalysed by alcohol dehydrogenase, propanol-preferring: Intca_1887, Intca_3052.
- CoA <=> Acyl-carrier protein. CoA + Apo-[acyl-carrier protein] <=> Adenosine 3',5'-bisphosphate + Acyl-carrier protein (R01625, EC 2.7.8.7). Catalysed by holo-[acyl-carrier protein] synthase: Intca_1002.
- Acetoacetyl-CoA <=> Acetoacetate. Succinyl-CoA + Acetoacetate <=> Succinate + Acetoacetyl-CoA (R00410, EC 2.8.3.5). Catalysed by 3-oxoacid CoA-transferase subunit A: Intca_1274; 3-oxoacid CoA-transferase subunit B: Intca_1273.
- Acetoacetyl-CoA <=> (S)-3-Hydroxybutanoyl-CoA. (S)-3-Hydroxybutanoyl-CoA + NADP+ <=> Acetoacetyl-CoA + NADPH + H+ (R01976, EC 1.1.1.157). Catalysed by 3-hydroxybutyryl-CoA dehydrogenase: Intca_0237, Intca_2421.
- Butanoyl-CoA <=> Crotonoyl-CoA. Butanoyl-CoA + NADP+ <=> Crotonoyl-CoA + NADPH + H+ (R09738, EC 1.3.1.86). Catalysed by crotonyl-CoA reductase: Intca_2418.
- 3-Oxopropanoate <=> beta-Alanine. beta-Alanine + 2-Oxoglutarate <=> 3-Oxopropanoate + L-Glutamate (R00908, EC 2.6.1.19, 2.6.1.55). Catalysed by 4-aminobutyrate aminotransferase / (S)-3-amino-2-methylpropionate transaminase / 5-aminovalerate transaminase: Intca_2870; taurine---2-oxoglutarate transaminase: Intca_1760.
- Propanoyl-CoA <=> Propanoyl phosphate. Propanoyl-CoA + Orthophosphate <=> Propanoyl phosphate + CoA (R00921, EC 2.3.1.8). Catalysed by phosphate acetyltransferase: Intca_0705.
- Propanoyl-CoA <=> 2-Methylacetoacetyl-CoA. Propanoyl-CoA + Acetyl-CoA <=> CoA + 2-Methylacetoacetyl-CoA (R00927, EC 2.3.1.16). Catalysed by acetyl-CoA acyltransferase: Intca_1913.
- Propanoyl-CoA <=> Enzyme N6-(S-propyldihydrolipoyl)lysine. Propanoyl-CoA + Enzyme N6-(dihydrolipoyl)lysine <=> CoA + Enzyme N6-(S-propyldihydrolipoyl)lysine (R10998, EC 2.3.1.168). Catalysed by 2-oxoisovalerate dehydrogenase E2 component (dihydrolipoyl transacylase): Intca_0250.
- 2,5-Dichloro-4-oxohex-2-enedioate <=> 2,5-Dichloro-carboxymethylenebut-2-en-4-olide. 2,5-Dichloro-carboxymethylenebut-2-en-4-olide + H2O <=> 2,5-Dichloro-4-oxohex-2-enedioate (R06835, EC 3.1.1.45). Catalysed by carboxymethylenebutenolidase: Intca_3481.
- L-Glutamate <=> L-Glutamine. L-Glutamine + H2O <=> L-Glutamate + Ammonia (R00256, EC 6.3.5.5). Catalysed by carbamoyl-phosphate synthase large subunit: Intca_1604; carbamoyl-phosphate synthase small subunit: Intca_1603.
- L-Glutamate <=> D-Glutamate (R00260, EC 5.1.1.3). Catalysed by glutamate racemase: Intca_1308.
- 2-Oxoglutarate <=> L-Glutamate. 2 L-Glutamate + NADP+ <=> L-Glutamine + 2-Oxoglutarate + NADPH + H+ (R00114, EC 1.4.1.13). Catalysed by glutamate synthase (NADPH) large chain: Intca_1644; glutamate synthase (NADPH) small chain: Intca_1645.
- L-Glutamate <=> (S)-1-Pyrroline-5-carboxylate. (S)-1-Pyrroline-5-carboxylate + NAD+ + 2 H2O <=> L-Glutamate + NADH + H+ (R00707, EC 1.2.1.88). Catalysed by 1-pyrroline-5-carboxylate dehydrogenase: Intca_1156, Intca_2486.
- 2-Oxoglutarate <=> L-Glutamate. L-Glutamate + NAD+ + H2O <=> 2-Oxoglutarate + Ammonia + NADH + H+ (R00243, EC 1.4.1.2). Catalysed by glutamate dehydrogenase: Intca_2483.
- L-erythro-4-Hydroxyglutamate <=> L-1-Pyrroline-3-hydroxy-5-carboxylate. L-1-Pyrroline-3-hydroxy-5-carboxylate + NAD+ + 2 H2O <=> L-erythro-4-Hydroxyglutamate + NADH + H+ (R04444, EC 1.2.1.88). Catalysed by 1-pyrroline-5-carboxylate dehydrogenase: Intca_1156, Intca_2486.
- L-erythro-4-Hydroxyglutamate <=> L-1-Pyrroline-3-hydroxy-5-carboxylate. L-1-Pyrroline-3-hydroxy-5-carboxylate + NADP+ + 2 H2O <=> L-erythro-4-Hydroxyglutamate + NADPH + H+ (R04445, EC 1.2.1.88). Catalysed by 1-pyrroline-5-carboxylate dehydrogenase: Intca_1156, Intca_2486.
- L-erythro-4-Hydroxyglutamate <=> L-4-Hydroxyglutamate semialdehyde. L-erythro-4-Hydroxyglutamate + NADH + H+ <=> L-4-Hydroxyglutamate semialdehyde + NAD+ + H2O (R05051, EC 1.2.1.88). Catalysed by 1-pyrroline-5-carboxylate dehydrogenase: Intca_1156, Intca_2486.
- Glyoxylate <=> Glycolate. Glycolate + Acceptor <=> Glyoxylate + Reduced acceptor (R00476, EC 1.1.99.14). Catalysed by glycolate dehydrogenase FAD-linked subunit: Intca_0050, Intca_0826, Intca_2215; glycolate dehydrogenase FAD-binding subunit: Intca_0827; glycolate dehydrogenase iron-sulfur subunit: Intca_0049, Intca_0828.
- Pyridoxine <=> Pyridoxine phosphate. ATP + Pyridoxine <=> ADP + Pyridoxine phosphate (R01909, EC 2.7.1.35). Catalysed by pyridoxine kinase: Intca_0131.
- Glycine <=> L-2-Amino-3-oxobutanoic acid. Acetyl-CoA + Glycine <=> CoA + L-2-Amino-3-oxobutanoic acid (R00371, EC 2.3.1.29). Catalysed by glycine C-acetyltransferase: Intca_3365.
- Glycine <=> L-Threonine. L-Threonine <=> Glycine + Acetaldehyde (R00751, EC 4.1.2.48). Catalysed by threonine aldolase: Intca_1965.
- L-Threonine <=> L-2-Amino-3-oxobutanoic acid. L-Threonine + NAD+ <=> L-2-Amino-3-oxobutanoic acid + NADH + H+ (R01465, EC 1.1.1.103). Catalysed by threonine 3-dehydrogenase: Intca_3369.
- Ammonia <=> Carbamoyl phosphate. ATP + Ammonia + HCO3- <=> ADP + Carbamoyl phosphate + H2O (R00150, EC 2.7.2.2). Catalysed by carbamate kinase: Intca_1069.
- Pyruvate <=> (S)-Lactate. (S)-Lactate + 2 Ferricytochrome c <=> Pyruvate + 2 Ferrocytochrome c + 2 H+ (R00196, EC 1.1.2.3). Catalysed by L-lactate dehydrogenase (cytochrome): Intca_2052.
- (S)-Lactate <=> Acetate. (S)-Lactate + Oxygen <=> Acetate + CO2 + H2O (R00319, EC 1.13.12.4). Catalysed by lactate 2-monooxygenase: Intca_3557.
- Acetate <=> Acetyl adenylate. ATP + Acetate <=> Diphosphate + Acetyl adenylate (R00316, EC 6.2.1.1). Catalysed by acetyl-CoA synthetase: Intca_0366, Intca_0516.
- Acetyl adenylate <=> Acetyl-CoA. Acetyl adenylate + CoA <=> AMP + Acetyl-CoA (R00236, EC 6.2.1.1). Catalysed by acetyl-CoA synthetase: Intca_0366, Intca_0516.
- Acetaldehyde <=> Acetate. Acetaldehyde + NAD+ + H2O <=> Acetate + NADH + H+ (R00710, EC 1.2.1.3). Catalysed by aldehyde dehydrogenase (NAD+): Intca_1221, Intca_2146.
- Acetaldehyde <=> Acetate. Acetaldehyde + NADP+ + H2O <=> Acetate + NADPH + H+ (R00711, EC 1.2.1.-). Catalysed by aldehyde dehydrogenase: Intca_0294.
- Acetyl phosphate <=> Acetate. Acetyl phosphate + H2O <=> Acetate + Orthophosphate (R00317, EC 3.6.1.7). Catalysed by acylphosphatase: Intca_2306.
- Pyruvate <=> (S)-Lactate. (S)-Lactate + NAD+ <=> Pyruvate + NADH + H+ (R00703, EC 1.1.1.27). Catalysed by L-lactate dehydrogenase: Intca_3315.
- Pyruvate <=> L-Cysteine. L-Cysteine + H2O <=> Hydrogen sulfide + Pyruvate + Ammonia (R00782, EC 4.4.1.13). Catalysed by cysteine-S-conjugate beta-lyase: Intca_1499.
- L-Cystine <=> Thiocysteine. L-Cystine + H2O <=> Pyruvate + Ammonia + Thiocysteine (R02408, EC 4.4.1.13). Catalysed by cysteine-S-conjugate beta-lyase: Intca_1499.
- D-Alanine <=> D-Alanyl-D-alanine. ATP + 2 D-Alanine <=> ADP + Orthophosphate + D-Alanyl-D-alanine (R01150, EC 6.3.2.4). Catalysed by D-alanine-D-alanine ligase: Intca_2323.
- Pyruvate <=> Mercaptopyruvate. Mercaptopyruvate + Thioredoxin <=> Hydrogen sulfide + Pyruvate + Thioredoxin disulfide (R03105, EC 2.8.1.2). Catalysed by thiosulfate/3-mercaptopyruvate sulfurtransferase: Intca_1232, Intca_2119.
- L-Cysteine + [Enzyme]-cysteine <=> [Enzyme]-S-sulfanylcysteine. [Enzyme]-cysteine + L-Cysteine <=> [Enzyme]-S-sulfanylcysteine + L-Alanine (R07460, EC 2.8.1.7). Catalysed by cysteine desulfurase: Intca_1990, Intca_2390.
- Taurine <=> Sulfoacetaldehyde. Taurine + 2-Oxoglutarate <=> Sulfoacetaldehyde + L-Glutamate (R01684, EC 2.6.1.55). Catalysed by taurine---2-oxoglutarate transaminase: Intca_1760.
- Phosphoenolpyruvate <=> Pyruvate. Nucleoside triphosphate + Pyruvate <=> NDP + Phosphoenolpyruvate (R02320, EC 2.7.1.40). Catalysed by pyruvate kinase: Intca_1646.
- Phosphoenolpyruvate <=> Enolpyruvoyl-2-diphospho-5'-guanosine. Phosphoenolpyruvate + GTP <=> Enolpyruvoyl-2-diphospho-5'-guanosine + Diphosphate (R12646, EC 2.7.7.105). Catalysed by 2-phospho-L-lactate/phosphoenolpyruvate guanylyltransferase: Intca_2327.
- Enolpyruvoyl-2-diphospho-5'-guanosine <=> Dehydro coenzyme F420-0. Enolpyruvoyl-2-diphospho-5'-guanosine + 7,8-Didemethyl-8-hydroxy-5-deazariboflavin <=> GMP + Dehydro coenzyme F420-0 (R12648, EC 2.7.8.28). Catalysed by LPPG:FO 2-phospho-L-lactate transferase: Intca_2520.
- Oxaloacetate <=> L-Aspartate. L-Aspartate + H2O + Oxygen <=> Oxaloacetate + Ammonia + Hydrogen peroxide (R00357, EC 1.4.3.16). Catalysed by L-aspartate oxidase: Intca_0614.
- 2-Oxoglutarate <=> Succinyl-CoA. 2-Oxoglutarate + CoA + NAD+ <=> Succinyl-CoA + CO2 + NADH + H+ (R08549, EC 1.2.1.105). Catalysed by dihydrolipoyl dehydrogenase: Intca_2017, Intca_2203; multifunctional 2-oxoglutarate metabolism enzyme: Intca_2477.
- 5'-Methylthioadenosine <=> 5'-S-Methyl-5'-thioinosine. 5'-Methylthioadenosine + H2O <=> 5'-S-Methyl-5'-thioinosine + Ammonia (R09660, EC 3.5.4.31). Catalysed by 5-methylthioadenosine/S-adenosylhomocysteine deaminase: Intca_0200.
- 2-Hydroxy-2,4-pentadienoate <=> 2-Hydroxy-6-oxonona-2,4-diene-1,9-dioate. 2-Hydroxy-2,4-pentadienoate + Succinate <=> 2-Hydroxy-6-oxonona-2,4-diene-1,9-dioate + H2O (R02603, EC 3.7.1.14). Catalysed by 2-hydroxy-6-oxonona-2,4-dienedioate hydrolase: Intca_3167.
- 2-Hydroxy-2,4-pentadienoate <=> 2-Hydroxy-6-oxoocta-2,4,7-trienoate. 2-Hydroxy-6-oxoocta-2,4,7-trienoate + H2O <=> 2-Hydroxy-2,4-pentadienoate + Acrylic acid (R05362, EC 3.7.1.9). Catalysed by 2-hydroxymuconate-semialdehyde hydrolase: Intca_1090, Intca_3172.
- 2-Hydroxy-6-oxoocta-2,4,7-trienoate <=> 3-Vinylcatechol. 3-Vinylcatechol + Oxygen <=> 2-Hydroxy-6-oxoocta-2,4,7-trienoate (R05404, EC 1.13.11.2). Catalysed by catechol 2,3-dioxygenase: Intca_1103.
- 2-Methylpropanoyl-CoA <=> 2-Methylprop-2-enoyl-CoA. 2-Methylpropanoyl-CoA + Acceptor <=> 2-Methylprop-2-enoyl-CoA + Reduced acceptor (R02661, EC 1.3.8.5, 1.3.8.7). Catalysed by acyl-CoA dehydrogenase: Intca_0258, Intca_2385, Intca_3142, Intca_3200, Intca_3209; short-chain 2-methylacyl-CoA dehydrogenase: Intca_1234.
- 2-Methylprop-2-enoyl-CoA <=> (S)-3-Hydroxyisobutyryl-CoA. 2-Methylprop-2-enoyl-CoA + H2O <=> (S)-3-Hydroxyisobutyryl-CoA (R04224, EC 4.2.1.17). Catalysed by enoyl-CoA hydratase: Intca_0259, Intca_2395.
- (S)-3-Hydroxyisobutyrate <=> (S)-Methylmalonate semialdehyde. (S)-3-Hydroxyisobutyrate + NAD+ <=> (S)-Methylmalonate semialdehyde + NADH + H+ (R05066, EC 1.1.1.31). Catalysed by 3-hydroxyisobutyrate dehydrogenase: Intca_1123.
- (S)-Methylmalonate semialdehyde <=> Propanoyl-CoA. (S)-Methylmalonate semialdehyde + CoA + NAD+ <=> Propanoyl-CoA + CO2 + NADH + H+ (R00935, EC 1.2.1.27). Catalysed by malonate-semialdehyde dehydrogenase (acetylating) / methylmalonate-semialdehyde dehydrogenase: Intca_1759.
- (S)-Methylmalonate semialdehyde <=> Methylmalonate. (S)-Methylmalonate semialdehyde + NAD+ + H2O <=> Methylmalonate + NADH + H+ (R03869, EC 1.2.1.3). Catalysed by aldehyde dehydrogenase (NAD+): Intca_1221, Intca_2146.
- (S)-Methylmalonate semialdehyde <=> L-3-Aminoisobutanoate. L-3-Aminoisobutanoate + 2-Oxoglutarate <=> (S)-Methylmalonate semialdehyde + L-Glutamate (R04188, EC 2.6.1.22). Catalysed by 4-aminobutyrate aminotransferase / (S)-3-amino-2-methylpropionate transaminase / 5-aminovalerate transaminase: Intca_2870.
- 2-Methylpropanoyl-CoA <=> [Dihydrolipoyllysine-residue (2-methylpropanoyl)transferase] S-(2-methylpropanoyl)dihydrolipoyllysine. 2-Methylpropanoyl-CoA + Enzyme N6-(dihydrolipoyl)lysine <=> CoA + [Dihydrolipoyllysine-residue (2-methylpropanoyl)transferase] S-(2-methylpropanoyl)dihydrolipoyllysine (R02662, EC 2.3.1.168). Catalysed by 2-oxoisovalerate dehydrogenase E2 component (dihydrolipoyl transacylase): Intca_0250.
- D-Phenylalanine <=> Phenylpyruvate. D-Phenylalanine + H2O + Quinone <=> Phenylpyruvate + Ammonia + Hydroquinone (R01374, EC 1.4.5.1). Catalysed by D-amino-acid dehydrogenase: Intca_3218.
- Phenylpyruvate <=> 2-Hydroxyphenylacetate. Phenylpyruvate + Oxygen <=> 2-Hydroxyphenylacetate + CO2 (R01372, EC 1.13.11.27). Catalysed by 4-hydroxyphenylpyruvate dioxygenase: Intca_1313.
- 2-Phenylacetamide <=> Phenylacetic acid. 2-Phenylacetamide + H2O <=> Phenylacetic acid + Ammonia (R02540, EC 3.5.1.4). Catalysed by amidase: Intca_2828.
- 2,5-Dihydroxybenzoate <=> Maleylpyruvate. 2,5-Dihydroxybenzoate + Oxygen <=> Maleylpyruvate (R02656, EC 1.13.11.4). Catalysed by gentisate 1,2-dioxygenase: Intca_3433.
- Maleylpyruvate <=> 3-Fumarylpyruvate (R03868, EC 5.2.1.4). Catalysed by maleylpyruvate isomerase: Intca_1676, Intca_3431.
- 3-Fumarylpyruvate <=> Fumarate + Pyruvate. 3-Fumarylpyruvate + H2O <=> Fumarate + Pyruvate (R01085, EC 3.7.1.5). Catalysed by acylpyruvate hydrolase: Intca_3432.
- L-Phenylalanine <=> 2-Phenylacetamide. L-Phenylalanine + Oxygen <=> 2-Phenylacetamide + CO2 (R00698, EC 1.11.1.21). Catalysed by catalase-peroxidase: Intca_0580.
- Mandelonitrile <=> Prunasin. Prunasin + H2O <=> Mandelonitrile + D-Glucose (R02558, EC 3.2.1.21). Catalysed by beta-glucosidase: Intca_2468; beta-glucosidase: Intca_3612.
- Prunasin <=> Amygdalin. Prunasin + D-Glucose <=> Amygdalin + H2O (R02985, EC 3.2.1.21). Catalysed by beta-glucosidase: Intca_2468; beta-glucosidase: Intca_3612.
- Quercetin <=> Isoquercitrin. Isoquercitrin + H2O <=> Quercetin + beta-D-Glucose (R13065, EC 3.2.1.21). Catalysed by beta-glucosidase: Intca_2468; beta-glucosidase: Intca_3612.
- 4-Coumaryl alcohol <=> p-Hydroxyphenyl lignin (R04007, EC 1.11.1.21). Catalysed by catalase-peroxidase: Intca_0580.
- Coniferyl alcohol <=> Guaiacyl lignin (R02596, EC 1.11.1.21). Catalysed by catalase-peroxidase: Intca_0580.
- Sinapyl alcohol <=> Syringyl lignin (R03919, EC 1.11.1.21). Catalysed by catalase-peroxidase: Intca_0580.
- Itaconate <=> Itaconyl-CoA. ATP + Itaconate + CoA <=> ADP + Orthophosphate + Itaconyl-CoA (R02404, EC 6.2.1.5). Catalysed by succinyl-CoA synthetase alpha subunit: Intca_1063; succinyl-CoA synthetase beta subunit: Intca_1062.
- D-Fructose 6-phosphate <=> D-Fructose 1,6-bisphosphate. Diphosphate + D-Fructose 6-phosphate <=> Orthophosphate + D-Fructose 1,6-bisphosphate (R00764, EC 2.7.1.90). Catalysed by ATP-dependent phosphofructokinase / diphosphate-dependent phosphofructokinase: Intca_0246.
- GTP <=> Guanosine 3'-diphosphate 5'-triphosphate. ATP + GTP <=> AMP + Guanosine 3'-diphosphate 5'-triphosphate (R00429, EC 2.7.6.5). Catalysed by GTP diphosphokinase / guanosine-3',5'-bis(diphosphate) 3'-diphosphatase: Intca_1850; GTP pyrophosphokinase: Intca_3464.
- Guanosine 3'-diphosphate 5'-triphosphate <=> Guanosine 3',5'-bis(diphosphate). Guanosine 3'-diphosphate 5'-triphosphate + H2O <=> Guanosine 3',5'-bis(diphosphate) + Orthophosphate (R03409, EC 3.6.1.11, 3.6.1.40). Catalysed by exopolyphosphatase / guanosine-5'-triphosphate,3'-diphosphate pyrophosphatase: Intca_0621, Intca_0935.
- Guanosine 3',5'-bis(diphosphate) <=> GDP. Guanosine 3',5'-bis(diphosphate) + H2O <=> GDP + Diphosphate (R00336, EC 3.1.7.2). Catalysed by GTP diphosphokinase / guanosine-3',5'-bis(diphosphate) 3'-diphosphatase: Intca_1850.
- GDP <=> GTP. GTP + Pyruvate <=> GDP + Phosphoenolpyruvate (R00430, EC 2.7.1.40). Catalysed by pyruvate kinase: Intca_1646.
- GTP <=> 3',5'-Cyclic GMP. GTP <=> 3',5'-Cyclic GMP + Diphosphate (R00434, EC 4.6.1.1). Catalysed by adenylate cyclase: Intca_1246.
- Guanine <=> GMP. GMP + Diphosphate <=> Guanine + 5-Phospho-alpha-D-ribose 1-diphosphate (R01229, EC 2.4.2.8). Catalysed by hypoxanthine phosphoribosyltransferase: Intca_0598.
- Xanthine <=> Xanthosine 5'-phosphate. Xanthosine 5'-phosphate + Diphosphate <=> Xanthine + 5-Phospho-alpha-D-ribose 1-diphosphate (R02142, EC 2.4.2.8). Catalysed by hypoxanthine phosphoribosyltransferase: Intca_0598.
- Xanthosine 5'-phosphate <=> Xanthosine. Xanthosine 5'-phosphate + H2O <=> Xanthosine + Orthophosphate (R02719, EC 3.1.3.5). Catalysed by 5'-nucleotidase: Intca_3240.
- Xanthosine <=> Xanthine. Xanthosine + Orthophosphate <=> Xanthine + alpha-D-Ribose 1-phosphate (R02297, EC 2.4.2.1). Catalysed by purine-nucleoside phosphorylase: Intca_1225.
- dGTP <=> dGMP. dGTP + H2O <=> dGMP + Diphosphate (R01855, EC 3.6.1.-). Catalysed by XTP/dITP diphosphohydrolase: Intca_1327.
- dGTP <=> Deoxyguanosine. dGTP + H2O <=> Deoxyguanosine + Triphosphate (R01856, EC 3.1.5.1). Catalysed by dGTPase: Intca_2114.
- Deoxyguanosine <=> dGMP. dGMP + H2O <=> Deoxyguanosine + Orthophosphate (R01968, EC 3.1.3.5). Catalysed by 5'-nucleotidase: Intca_3240.
- Deoxyguanosine <=> Guanine. Deoxyguanosine + Orthophosphate <=> Guanine + 2-Deoxy-D-ribose 1-phosphate (R01969, EC 2.4.2.1). Catalysed by purine-nucleoside phosphorylase: Intca_1225.
- Dihydrofolate <=> Folate. Dihydrofolate + NAD+ <=> Folate + NADH + H+ (R02235, EC 1.5.1.3). Catalysed by dihydrofolate reductase: Intca_2184.
- Folate <=> Tetrahydrofolate. Tetrahydrofolate + 2 NAD+ <=> Folate + 2 NADH + 2 H+ (R00937, EC 1.5.1.3). Catalysed by dihydrofolate reductase: Intca_2184.
- Tetrahydrofolate <=> 10-Formyltetrahydrofolate. 10-Formyltetrahydrofolate + H2O <=> Formate + Tetrahydrofolate (R00944, EC 3.5.1.10). Catalysed by formyltetrahydrofolate deformylase: Intca_1424.
- Folinic acid <=> 5,10-Methenyltetrahydrofolate. ATP + Folinic acid + H+ <=> ADP + Orthophosphate + 5,10-Methenyltetrahydrofolate (R02301, EC 6.3.3.2). Catalysed by 5-formyltetrahydrofolate cyclo-ligase: Intca_0890.
- Tetrahydrofolate <=> 10-Formyltetrahydrofolate. L-Methionyl-tRNA + 10-Formyltetrahydrofolate <=> Tetrahydrofolate + N-Formylmethionyl-tRNA (R03940, EC 2.1.2.9). Catalysed by methionyl-tRNA formyltransferase: Intca_1616.
- Tetrahydrofolate <=> 5,10-Methenyltetrahydrofolate. 5'-Phosphoribosylglycinamide + 5,10-Methenyltetrahydrofolate + H2O <=> 5'-Phosphoribosyl-N-formylglycinamide + Tetrahydrofolate (R04326, EC 2.1.2.2). Catalysed by phosphoribosylglycinamide formyltransferase 1: Intca_1066.
- Folate <=> Tetrahydrofolate. Tetrahydrofolate + 2 NADP+ <=> Folate + 2 NADPH + 2 H+ (R00940, EC 1.5.1.3). Catalysed by dihydrofolate reductase: Intca_2184.
- Dihydrofolate <=> Folate. Dihydrofolate + NADP+ <=> Folate + NADPH + H+ (R02236, EC 1.5.1.3). Catalysed by dihydrofolate reductase: Intca_2184.
- L-Methionine <=> Methanethiol. O-Acetyl-L-homoserine + Methanethiol <=> L-Methionine + Acetate (R00651, EC 2.5.1.49). Catalysed by O-acetylhomoserine (thiol)-lyase: Intca_1270.
- Thiosulfate <=> Sulfite. Thiosulfate + Cyanide ion <=> Sulfite + Thiocyanate (R01931, EC 2.8.1.1). Catalysed by thiosulfate/3-mercaptopyruvate sulfurtransferase: Intca_1232, Intca_2119.
- Adenylyl sulfate <=> P1,P4-Bis(5'-adenosyl)tetraphosphate. Adenylyl sulfate + ATP <=> Sulfate + P1,P4-Bis(5'-adenosyl)tetraphosphate (R01618, EC 2.7.7.53). Catalysed by ATP adenylyltransferase: Intca_1867.
- AMP <=> Adenosine. ATP + Adenosine <=> ADP + AMP (R00185, EC 2.7.1.20). Catalysed by adenosine kinase: Intca_1993.
